632.0 (lanl/friendlyNets): Glycerophospholipid metabolism
Organism: Yersinia pestis
5 reactions and 9 genes.
The model file names no subsystems; reactions are grouped by the subsystem or pathway that their identifiers have in BiGG, VMH, KEGG or MetaCyc, so a group may be only a fragment of its pathway.

- Glycerophosphocholine + H2O -> Choline + H+ + Glycerol-3-phosphate in the cytosol. sn-Glycero-3-phosphocholine glycerophosphohydrolase (EC 3.1.4.2, 3.1.4.46), encoded by AJJ41423.1 or AJJ38513.1 or AJJ38894.1 or AJJ42146.1 or AJJ39017.1.
- NADP + Glycerol-3-phosphate <-> NADPH + H+ + Glycerone-phosphate in the cytosol. sn-Glycerol-3-phosphate:NADP+ 2-oxidoreductase (EC 1.1.1.94), encoded by AJJ38810.1.
- NAD + Glycerol-3-phosphate <-> NADH + H+ + Glycerone-phosphate in the cytosol. sn-Glycerol-3-phosphate:NAD+ 2-oxidoreductase (EC 1.1.1.8, 1.1.1.94), encoded by AJJ38810.1.
- FAD + H+ + Glycerol-3-phosphate <-> Glycerone-phosphate + FADH2 in the cytosol. sn-Glycerol-3-phosphate:(acceptor) 2-oxidoreductase (EC 1.1.5.3, 1.1.99.5), encoded by AJJ38300.1 or AJJ41182.1 or AJJ40508.1.
- H2O + Glycerophosphoethanolamine -> Aminoethanol + H+ + Glycerol-3-phosphate in the cytosol. sn-Glycero-3-phosphoethanolamine glycerophosphohydrolase (EC 3.1.4.2, 3.1.4.46), encoded by AJJ41423.1 or AJJ38513.1 or AJJ38894.1 or AJJ42146.1 or AJJ39017.1.